One subsystem of AGORA2 Agrobacterium tumefaciens str Cherry 2E 2 2, a genome-scale metabolic model of Agrobacterium tumefaciens str Cherry 2E 2 2, version 2.01: 6 reactions and 8 genes.

reaction | equation | compartment | EC | gene rule | PMID
N-acetylglutamate synthase | Acetyl-CoA + L-glutamate → N-acetyl-L-glutamate(2-) + CoA + H+ | cytosol | 2.3.1.1 | 1281779.3.3153_19_1.peg or 1281779.3.3153_19_1.peg | -
Acetylornithine deacetylase, reversible | N(2)-acetyl-L-ornithine + H2O ⇌ Acetate + Ornithine | cytosol | 3.5.1.14, 3.5.1.16 | 1281779.3.2236_14.peg or 1281779.3.573_8.peg | -
ornithine carbamoyltransferase | Carbamoyl phosphate + Ornithine ⇌ L-citrulline + H+ + phosphate | cytosol | 2.1.3.3 | 1281779.3.572_21.peg | -
N-acetyl-g-glutamyl-phosphate reductase | 2-acetamido-5-oxopentanoate + NADP+ + phosphate ⇌ N-acetyl-L-gamma-glutamyl phosphate(3-) + H+ + NADPH | cytosol | 1.2.1.38 | 1281779.3.619_5.peg or 1281779.3.893_5.peg | -
Arginase | L-arginine + H2O → Ornithine + Urea | cytosol | 3.5.3.1 | H009_RS12965 or H009_RS20810 | -
L-Glutamate 5-Semialdehyde Dehydratase (Spontaneous) | L-Glutamate 5-semialdehyde → 1-Pyrroline-5-carboxylate + H2O + H+ | cytosol | - | - | -

Genes: 1281779.3.3153_19_1.peg, 1281779.3.2236_14.peg, 1281779.3.573_8.peg, 1281779.3.619_5.peg, 1281779.3.893_5.peg, H009_RS12965, H009_RS20810, 1281779.3.572_21.peg

Subsystem: Urea cycle